Lactobacillus reuteri strain 609i (Tjmoutinho/Lactobacillus): Galactose metabolism
Organism: Limosilactobacillus reuteri
15 reactions and 10 genes.
The model file names no subsystems; reactions are grouped by the subsystem or pathway that their identifiers have in BiGG, VMH, KEGG or MetaCyc, so a group may be only a fragment of its pathway.

1. UDPglucose 4-epimerase (rxn00214_c), EC 5.1.3.2
   UDP-glucose ⇌ UDP-galactose  (cytosol)
   Genes: 1598_._316_._peg_._274

2. UDP-D-galactopyranose furanomutase (rxn00358_c), EC 5.4.99.9
   UDP-galactose ⇌ UDP-D-galacto-1,4-furanose  (cytosol)
   Genes: 1598_._316_._peg_._481

3. UTP:alpha-D-galactose-1-phosphate uridylyltransferase (rxn00355_c), EC 2.7.7.10
   UTP + D-Galactose 1-phosphate ⇌ PPi + UDP-galactose  (cytosol)
   Genes: 1598_._316_._peg_._725

4. D-Galactose 6-phosphate ketol-isomerase (rxn02318_c), EC 5.3.1.26
   6-Phospho-D-galactose ⇌ D-Tagatose 6-phosphate  (cytosol)
   Genes: 1598_._316_._peg_._92

5. UTP:D-Tagatose 6-phosphate 1-phosphotransferase (rxn02316_c), EC 2.7.1.11
   UTP + D-Tagatose 6-phosphate ⇌ UDP + H+ + D-Tagatose 1,6-biphosphate  (cytosol)
   Genes: 1598_._316_._peg_._1650 or 1598_._316_._peg_._317

6. CTP:D-Tagatose 6-phosphate 1-phosphotransferase (rxn02315_c), EC 2.7.1.11
   CTP + D-Tagatose 6-phosphate ⇌ H+ + CDP + D-Tagatose 1,6-biphosphate  (cytosol)
   Genes: 1598_._316_._peg_._1650 or 1598_._316_._peg_._317

7. ATP:D-tagatose-6-phosphate 1-phosphotransferase (rxn02314_c), EC 2.7.1.11, 2.7.1.144, 2.7.1.56
   ATP + D-Tagatose 6-phosphate ⇌ ADP + H+ + D-Tagatose 1,6-biphosphate  (cytosol)
   Genes: (1598_._316_._peg_._1650 or 1598_._316_._peg_._317) or 1598_._316_._peg_._724

8. ITP:D-Tagatose 6-phosphate 1-phosphotransferase (rxn02317_c), EC 2.7.1.11
   ITP + D-Tagatose 6-phosphate ⇌ H+ + IDP + D-Tagatose 1,6-biphosphate  (cytosol)
   Genes: 1598_._316_._peg_._1650 or 1598_._316_._peg_._317

9. a-galactosidase (stachyose) (rxn02596_c), EC 3.2.1.22
   H2O + Stachyose → Galactose + Melitose  (cytosol)
   Genes: 1598_._316_._peg_._50

10. melibiose galactohydrolase (rxn00817_c), EC 3.2.1.22
   H2O + Melibiose ⇌ D-Glucose + Galactose  (cytosol)
   Genes: 1598_._316_._peg_._50

11. ATP:D-galactose 1-phosphotransferase (rxn00808_c), EC 2.7.1.6
   ATP + Galactose ⇌ ADP + H+ + D-Galactose 1-phosphate  (cytosol)
   Genes: 1598_._316_._peg_._724

12. Raffinose galactohydrolase (rxn00818_c), EC 3.2.1.22
   H2O + Melitose → Sucrose + Galactose  (cytosol)
   Genes: 1598_._316_._peg_._50

13. sucrose glucohydrolase (rxn00575_c), EC 3.2.1.10, 3.2.1.20, 3.2.1.48
   H2O + Sucrose → D-Glucose + D-Fructose  (cytosol)
   Genes: 1598_._316_._peg_._1174

14. 2-dehydro-3-deoxy-D-galactonate-6-phosphate D-glyceraldehyde-3-phosphate-lyase (pyruvate-forming) (rxn00783_c), EC 4.1.2.21, 4.1.2.55
   2-Dehydro-3-deoxy-D-galactonate 6-phosphate ⇌ Pyruvate + Glyceraldehyde3-phosphate  (cytosol)
   Genes: 1598_._316_._peg_._325

15. rxn03838 (rxn03838_c), EC 3.2.1.22
   H2O + Manninotriose → Galactose + Melibiose  (cytosol)
   Genes: 1598_._316_._peg_._50

Genes: 1598_._316_._peg_._1650, 1598_._316_._peg_._317, 1598_._316_._peg_._724, 1598_._316_._peg_._274, 1598_._316_._peg_._1174, 1598_._316_._peg_._481, 1598_._316_._peg_._92, 1598_._316_._peg_._50, 1598_._316_._peg_._725, 1598_._316_._peg_._325